Pathway: Ubiquinone and other terpenoid-quinone biosynthesis - Chromobacterium phragmitis IIBBL 112-1
KEGG pathway chri00130
Organism: Chromobacterium phragmitis IIBBL 112-1 (Prokaryotes > Bacteria > Betaproteobacteria > Chromobacterium)
Genes are placed on KEGG's reference pathway by orthology. The organism may not use every step.
Class: Metabolism > Metabolism of cofactors and vitamins

Ubiquinone (UQ), also called coenzyme Q, and plastoquinone (PQ) are electron carriers in oxidative phosphorylation and photosynthesis, respectively. The quinoid nucleus of ubiquinone is derived from the shikimate pathway; 4-hydroxybenzoate is directly formed from chorismate in bacteria, while it can be formed from either chorismate or tyrosine in yeast. The following biosynthesis of terpenoid moiety involves reactions of prenylation, decarboxylation, and three hydroxylations alternating with three methylations. The order of these reactions are somewhat different between bacteria and yeast. Phylloquinone (vitamin K1), menaquinone (vitamin K2), and tocopherol (vitamin E) are fat-soluble vitamins. Phylloquinone is a compound present in all photosynthetic plants serving as a cofactor for photosystem I-mediated electron transport. Menaquinone is an obligatory component of the electron-transfer pathway in bacteria.

## Ubiquinone biosynthesis, prokaryotes, chorismate (+ polyprenyl-PP) => ubiquinol (module M00117, complete in this genome)
1) Chorismate <=> 4-Hydroxybenzoate. 4-Hydroxybenzoate + Pyruvate <=> Chorismate (R01302, EC 4.1.3.40). Catalysed by chorismate lyase: DK842_03125.
2) 4-Hydroxybenzoate + all-trans-Polyprenyl diphosphate => 4-Hydroxy-3-polyprenylbenzoate. all-trans-Polyprenyl diphosphate + 4-Hydroxybenzoate <=> 4-Hydroxy-3-polyprenylbenzoate + Diphosphate (R05000, EC 2.5.1.39). Catalysed by 4-hydroxybenzoate polyprenyltransferase: DK842_03130.
3) 4-Hydroxy-3-polyprenylbenzoate => 2-Polyprenylphenol. 2-Polyprenylphenol + CO2 <=> 4-Hydroxy-3-polyprenylbenzoate (R04985, EC 4.1.1.98). Catalysed by 4-hydroxy-3-polyprenylbenzoate decarboxylase: DK842_11020; flavin prenyltransferase: DK842_01555.
4) 2-Polyprenylphenol => 2-Polyprenyl-6-hydroxyphenol. 2-Polyprenylphenol + NADPH + H+ + Oxygen <=> 2-Polyprenyl-6-hydroxyphenol + NADP+ + H2O (R08768, EC 1.14.13.240). Catalysed by 2-polyprenylphenol 6-hydroxylase: DK842_00515.
5) 2-Polyprenyl-6-hydroxyphenol => 2-Polyprenyl-6-methoxyphenol. 2-Polyprenyl-6-hydroxyphenol + S-Adenosyl-L-methionine <=> 2-Polyprenyl-6-methoxyphenol + S-Adenosyl-L-homocysteine (R08769, EC 2.1.1.222). Catalysed by 2-polyprenyl-6-hydroxyphenyl methylase / 3-demethylubiquinone-9 3-methyltransferase: DK842_12720.
6) 2-Polyprenyl-6-methoxyphenol => 2-Methoxy-6-all-trans-polyprenyl-1,4-benzoquinol. 2-Polyprenyl-6-methoxyphenol + Oxygen <=> 2-Methoxy-6-all-trans-polyprenyl-1,4-benzoquinol + H2O (R12658, EC 1.14.13.-). Catalysed by 2-octaprenyl-6-methoxyphenol hydroxylase: DK842_00520.
7) 2-Methoxy-6-all-trans-polyprenyl-1,4-benzoquinol => 5-Methoxy-2-methyl-3-(all-trans-polyprenyl)benzene-1,4-diol. S-Adenosyl-L-methionine + 2-Methoxy-6-all-trans-polyprenyl-1,4-benzoquinol <=> S-Adenosyl-L-homocysteine + 5-Methoxy-2-methyl-3-(all-trans-polyprenyl)benzene-1,4-diol (R09737, EC 2.1.1.201). Catalysed by demethylmenaquinone methyltransferase / 2-methoxy-6-polyprenyl-1,4-benzoquinol methylase: DK842_12480.
8) 5-Methoxy-2-methyl-3-(all-trans-polyprenyl)benzene-1,4-diol => 3-Demethylubiquinol. 5-Methoxy-2-methyl-3-(all-trans-polyprenyl)benzene-1,4-diol + Reduced acceptor + Oxygen <=> 3-Demethylubiquinol + Acceptor + H2O (R12067, EC 1.14.99.60). Catalysed by 3-demethoxyubiquinol 3-hydroxylase: ubiF (DK842_13205); 3-demethoxyubiquinol 3-hydroxylase: DK842_01720.
9) 3-Demethylubiquinol => Ubiquinol. S-Adenosyl-L-methionine + 3-Demethylubiquinol <=> S-Adenosyl-L-homocysteine + Ubiquinol (R12657, EC 2.1.1.64). Catalysed by 2-polyprenyl-6-hydroxyphenyl methylase / 3-demethylubiquinone-9 3-methyltransferase: DK842_12720.

## Further reactions
* Chorismate <=> Isochorismate (R01717, EC 5.4.4.2). Catalysed by isochorismate synthase: DK842_14985.
* Demethylmenaquinol => Menaquinol. Demethylmenaquinol + S-Adenosyl-L-methionine <=> Menaquinol + S-Adenosyl-L-homocysteine (R09736, EC 2.1.1.163). Catalysed by demethylmenaquinone methyltransferase / 2-methoxy-6-polyprenyl-1,4-benzoquinol methylase: DK842_12480.
* Phylloquinone => Phylloquinol. Phylloquinone + NADH + H+ <=> Phylloquinol + NAD+ (R03816, EC 1.6.5.2). Catalysed by NAD(P)H dehydrogenase (quinone): DK842_05305, DK842_20870.
* Links 2-Polyprenyl-3-methyl-6-methoxy-1,4-benzoquinone and 2-Polyprenyl-3-methyl-5-hydroxy-6-methoxy-1,4-benzoquinone. 2-Polyprenyl-3-methyl-6-methoxy-1,4-benzoquinone + Reduced acceptor + Oxygen <=> 2-Polyprenyl-3-methyl-5-hydroxy-6-methoxy-1,4-benzoquinone + Acceptor + H2O (R08775, EC 1.14.13.-). Catalysed by 3-demethoxyubiquinol 3-hydroxylase: ubiF; 3-demethoxyubiquinol 3-hydroxylase: DK842_01720.
* Menaquinone => Menaquinol. Menaquinone + H+ + NADH <=> Menaquinol + NAD+ (R02964, EC 1.6.5.2). Catalysed by NAD(P)H dehydrogenase (quinone): DK842_05305, DK842_20870.
* 3-(4-Hydroxyphenyl)pyruvate => Homogentisate. 3-(4-Hydroxyphenyl)pyruvate + Oxygen <=> Homogentisate + CO2 (R02521, EC 1.13.11.27). Catalysed by 4-hydroxyphenylpyruvate dioxygenase: hppD (DK842_12365).
* 2-Polyprenyl-6-methoxyphenol + Oxygen <=> 2-Polyprenyl-6-methoxy-1,4-benzoquinone + H2O (R08773, EC 1.14.13.-). Catalysed by 2-octaprenyl-6-methoxyphenol hydroxylase: DK842_00520.
* 2-Polyprenyl-6-methoxy-1,4-benzoquinone + S-Adenosyl-L-methionine <=> 2-Polyprenyl-3-methyl-6-methoxy-1,4-benzoquinone + S-Adenosyl-L-homocysteine (R08774). Catalysed by demethylmenaquinone methyltransferase / 2-methoxy-6-polyprenyl-1,4-benzoquinol methylase: DK842_12480.

## Modules complete in this genome
* Ubiquinone biosynthesis, prokaryotes, chorismate (+ polyprenyl-PP) => ubiquinol (M00117)
* Ubiquinone biosynthesis, O2-independent, prokaryotes, chorismate (+ polyprenyl-PP) => ubiquinol (M00989)
